D-Alanine metabolism in Spirochaeta coccoides (strain ATCC BAA-1237 / DSM 17374 / SPN1)
Subsystem of Path2Models BMID000000141180, a genome-scale metabolic model of Spirochaeta coccoides (strain ATCC BAA-1237 / DSM 17374 / SPN1). It holds 1 reaction and 1 gene.
The model assigns no subsystems; reactions are grouped by the KEGG pathway of their KEGG reaction, so a group may be only a fragment of its pathway. Arrows are two-way because the pipeline did not curate directions.

reaction | equation | compartment | EC | gene rule | PMID
D-alanine:D-alanine ligase (ADP-forming) | H(+) + D-alanyl-D-alanine + ADP + phosphate <-> 2 D-alanine zwitterion + ATP | intracellular | 6.3.2.4 | Spico_0911 | -